SRR9274767.asm1 (Gibbons-Lab/2021_microbiome_course_data): Nucleotides and nucleic acids
Organism: an organism or community that the file does not name
3 reactions and 2 genes.
The model file names no subsystems; reactions are grouped by the subsystem or pathway that their identifiers have in BiGG, VMH, KEGG or MetaCyc, so a group may be only a fragment of its pathway.

reaction | equation | compartment | EC | gene rule | PMID
3  nucleotidase  guanosine 3  phosphate | Guanosine 3 phosphate + H2O <=> Guanosine + Phosphate | cytosol | 3.1.3.6 | k141_353_16 | -
Phosphoribosylformylglycinamidine synthase | ATP + N2-Formyl-N1-(5-phospho-D-ribosyl)glycinamide + L-Glutamine + H2O => ADP + 2-(Formamido)-N1-(5-phospho-D-ribosyl)acetamidine + L-Glutamate + 2 H+ + Phosphate | cytosol | 6.3.5.3 | k141_1576_1 | -
Uricase | 2 H2O + O2 + Urate => Allantoin + CO2 + Hydrogen peroxide | cytosol | 1.7.3.3 | - | -

Genes: k141_353_16, k141_1576_1